Pantothenate and CoA biosynthesis in Fervidobacterium pennivorans DSM 9078
Subsystem of KBase model GCF_000235405.2, a genome-scale metabolic model of Fervidobacterium pennivorans DSM 9078. It holds 12 reactions and 5 genes.
The model file names no subsystems; reactions are grouped by the subsystem or pathway that their identifiers have in BiGG, VMH, KEGG or MetaCyc, so a group may be only a fragment of its pathway.

1. ATP:pantothenate 4'-phosphotransferase (rxn12510_c0), EC 2.7.1.33
   ATP + PAN <-> ADP + H+ + 4-phosphopantothenate  (cytosol)
   Genes: FERPE_RS07175

2. (R)-4'-Phosphopantothenate:L-cysteine ligase (rxn09177_c0), EC 6.3.2.5
   CTP + L-Cysteine + 4-phosphopantothenate -> PPi + CMP + 2 H+ + (R)-4'-Phosphopantothenoyl-L-cysteine  (cytosol)
   Genes: FERPE_RS07350

3. N-[(R)-4'-Phosphopantothenoyl]-L-cysteine carboxy-lyase (rxn02341_c0), EC 4.1.1.36
   H+ + (R)-4'-Phosphopantothenoyl-L-cysteine -> CO2 + Phosphopantetheine  (cytosol)
   Genes: FERPE_RS07350

4. ATP:pantetheine-4'-phosphate adenylyltransferase (rxn02175_c0), EC 2.7.7.3
   ATP + Phosphopantetheine <-> PPi + Dephospho-CoA  (cytosol)
   Genes: FERPE_RS01160

5. ATP:dephospho-CoA 3'-phosphotransferase (rxn00100_c0), EC 2.7.1.24
   ATP + Dephospho-CoA -> ADP + CoA + H+  (cytosol)
   Genes: FERPE_RS07410

6. [Acyl-carrier-protein] 4'-pantetheine-phosphohydrolase (rxn06022_c0), EC 3.1.4.14
   2 H+ + Phosphopantetheine + apo-ACP -> H2O + ACP  (cytosol)

7. (R)-4'-Phosphopantothenate:L-cysteine ligase (rxn12512_c0), EC 6.3.2.5, 6.3.2.51
   ATP + L-Cysteine + 4-phosphopantothenate -> PPi + AMP + 2 H+ + (R)-4'-Phosphopantothenoyl-L-cysteine  (cytosol)
   Genes: FERPE_RS07350

8. pyruvate:pyruvate acetaldehydetransferase (decarboxylating) (rxn00003_c0), EC 2.2.1.6
   2 Pyruvate + H+ -> CO2 + ALCTT  (cytosol)

9. 2,3-Dihydroxy-3-methylbutanoate:NADP+ oxidoreductase (isomerizing) (rxn02186_c0), EC 1.1.1.86
   NADPH + H+ + ALCTT -> NADP + 2,3-Dihydroxy-isovalerate  (cytosol)

10. 2,3-Dihydroxy-3-methylbutanoate hydro-lyase (rxn00898_c0), EC 4.2.1.9
   2,3-Dihydroxy-isovalerate -> H2O + 3-Methyl-2-oxobutanoate  (cytosol)

11. 5,10-Methylenetetrahydrofolate:3-methyl-2-oxobutanoate hydroxymethyltransferase (rxn00912_c0), EC 2.1.2.11
   H2O + 3-Methyl-2-oxobutanoate + 5-10-Methylenetetrahydrofolate <-> Tetrahydrofolate + 2-Dehydropantoate  (cytosol)
   Genes: FERPE_RS09355

12. (R)-Pantoate:NADP+ 2-oxidoreductase (rxn01790_c0), EC 1.1.1.169
   NADPH + H+ + 2-Dehydropantoate -> NADP + Pantoate  (cytosol)